Starch and sucrose metabolism in Lactiplantibacillus plantarum
Subsystem of Lactobacillus plantarum strain CIF17AN2 (Tjmoutinho/Lactobacillus), a genome-scale metabolic model of Lactiplantibacillus plantarum. It holds 8 reactions and 14 genes.
The model file names no subsystems; reactions are grouped by the subsystem or pathway that their identifiers have in BiGG, VMH, KEGG or MetaCyc, so a group may be only a fragment of its pathway.

reaction | equation | compartment | EC | gene rule | PMID
ATP:alpha-D-glucose-1-phosphate adenylyltransferase | ATP + Glucose-1-phosphate <=> PPi + ADPglucose | cytosol | 2.7.7.27 | 1590_._344_._peg_._34 and 1590_._344_._peg_._35 | -
alpha,alpha-Trehalose:orthophosphate beta-D-glucosyltransferase | Phosphate + TRHL <=> D-Glucose + beta-D-Glucose 1-phosphate | cytosol | 2.4.1.64 | 1590_._344_._peg_._1842 or 1590_._344_._peg_._2978 or 1590_._344_._peg_._357 | -
Maltose:phosphate 1-beta-D-glucosyltransferase | Phosphate + Maltose <=> D-Glucose + beta-D-Glucose 1-phosphate | cytosol | 2.4.1.8 | 1590_._344_._peg_._1842 or 1590_._344_._peg_._2978 or 1590_._344_._peg_._357 | -
alpha,alpha-Trehalose-6-phosphate phosphoglucohydrolase | H2O + Trehalose 6-phosphate <=> D-Glucose + D-glucose-6-phosphate | cytosol | 3.2.1.122, 3.2.1.93 | 1590_._344_._peg_._418 | -
Maltodextrin glucosidase (maltotriose) | H2O + Amylotriose <=> D-Glucose + Maltose | cytosol | 2.4.1.8, 3.2.1.20 | 1590_._344_._peg_._350 or 1590_._344_._peg_._364 or 1590_._344_._peg_._367 | -
maltose glucohydrolase | H2O + Maltose => 2 D-Glucose | cytosol | 3.2.1.20 | (1590_._344_._peg_._350 or 1590_._344_._peg_._364 or 1590_._344_._peg_._367) or 1590_._344_._peg_._113 | -
beta-D-Glucose 1-phosphate 1,6-phosphomutase | beta-D-Glucose 1-phosphate <=> beta-D-Glucose 6-phosphate | cytosol | 5.4.2.6 | (1590_._344_._peg_._1 or 1590_._344_._peg_._28 or 1590_._344_._peg_._2976) or (1590_._344_._peg_._1 or 1590_._344_._peg_._28 or 1590_._344_._peg_._2976) | -
3-phospho-D-glyceroyl-phosphate:alpha-D-glucose-1-phosphate 6-phosphotransferase | H+ + Glucose-1-phosphate + 1,3-Bisphospho-D-glycerate <=> 3-Phosphoglycerate + alpha-D-glucose-1,6-biphosphate | cytosol | 2.7.1.106 | 1590_._344_._peg_._645 | -

Genes: 1590_._344_._peg_._350, 1590_._344_._peg_._364, 1590_._344_._peg_._367, 1590_._344_._peg_._113, 1590_._344_._peg_._34, 1590_._344_._peg_._35, 1590_._344_._peg_._1842, 1590_._344_._peg_._2978, 1590_._344_._peg_._357, 1590_._344_._peg_._645, 1590_._344_._peg_._1, 1590_._344_._peg_._28, 1590_._344_._peg_._2976, 1590_._344_._peg_._418